AGORA2 Escherichia coli 5 0588: Starch and sucrose metabolism
Organism: Escherichia coli 5 0588
26 reactions and 30 genes.

reaction | equation | compartment | EC | gene rule | PMID
1,4-beta-D-Glucan glucohydrolase | cellobiose + H2O => 2 D-glucose | cytosol | 3.2.1.21 | WP_000871517.1 | -
beta-glucosidase (methyl-alpha-D-glucoside) | H2O + alpha-Methyl-D-glucoside <=> D-glucose + methanol | cytosol | 3.2.1.21 | WP_000871517.1 | -
beta-glucosidase | H2O + beta-Methylglucoside <=> D-glucose + methanol | cytosol | 3.2.1.21 | WP_000871517.1 | -
Maltose phosphorylase | Maltose + phosphate <=> beta D-Glucose 1-phosphate + D-glucose | cytosol | 2.4.1.8 | EC50588_RS19830 and EC50588_RS19830 | -
alpha,alpha-Trehalose:orthophosphate beta-D-glucosyltransferase | phosphate + Trehalose <=> beta D-Glucose 1-phosphate + D-glucose | cytosol | 2.4.1.64 | EC50588_RS19830 and EC50588_RS19830 | -
Sucrose:sucrose 1F-beta-D-fructosyltransferase | 2 Sucrose <=> 1F-beta-D-Fructosylsucrose + D-glucose | cytosol | - | EC50588_RS21055 or WP_001297200.1 | -
beta-glucoside kinase, cellobiose kinase | ATP + cellobiose => 6-Phospho-beta-D-glucosyl-(1,4)-D-glucose + ADP + H+ | cytosol | - | EC50588_RS21840 or WP_001116554.1 | -
glycogen synthase (ADPGlc) | ADP alpha-D-glucoside(2-) => ADP + Glycogen + H+ | cytosol | 2.4.1.21 | EC50588_RS09650 | -
glycogen phosphorylase | Glycogen + phosphate => D-Glucose 1-phosphate | cytosol | - | (EC50588_RS09720 or WP_000081909.1) or (EC50588_RS09655 or WP_000993449.1) | -
3 phospho D glyceroyl phosphate alpha D glucose 1 phosphate 6 phosphotransferase | 3-Phospho-D-glyceroyl phosphate + D-Glucose 1-phosphate => 3-Phospho-D-glycerate + Alpha-D-Glucose 1,6-bisphosphate | cytosol | - | EC50588_RS07175 | -
D Glucose 1 phosphate D glucose 1 phosphate 6 phosphotransferase irreversible | 2 D-Glucose 1-phosphate + H+ => Alpha-D-Glucose 1,6-bisphosphate + D-glucose | cytosol | - | WP_001296796.1 | -
Maltodextrin phosphorylase (maltopentaose) | maltopentaose + phosphate <=> D-Glucose 1-phosphate + Maltotetraose | cytosol | 2.4.1.1 | EC50588_RS09720 or WP_000081909.1 | -
Maltodextrin phosphorylase (maltohexaose) | Maltohexaose + phosphate <=> D-Glucose 1-phosphate + maltopentaose | cytosol | 2.4.1.1 | WP_000081909.1 or EC50588_RS09720 | -
Maltodextrin phosphorylase (maltoheptaose) | maltoheptaose + phosphate <=> D-Glucose 1-phosphate + Maltohexaose | cytosol | 2.4.1.1 | EC50588_RS09720 or WP_000081909.1 | -
Amylomaltase (maltohexaose) | Maltose + Maltohexaose => D-glucose + maltoheptaose | cytosol | 2.4.1.25 | EC50588_RS09725 | -
Amylomaltase (maltopentaose) | Maltose + maltopentaose => D-glucose + Maltohexaose | cytosol | 2.4.1.25 | EC50588_RS09725 | -
Amylomaltase (maltotetraose) | Maltose + Maltotetraose => D-glucose + maltopentaose | cytosol | 2.4.1.25 | EC50588_RS09725 | -
maltose-6-phosphate hydrolase | H2O + Maltose 6-phosphate => D-Glucose 6-phosphate + D-glucose | cytosol | 3.2.1.122 | - | -
alpha,alpha-trehalose-phosphate synthase (UDP-forming) | D-Glucose 6-phosphate + UDPglucose => H+ + alpha,alpha-Trehalose 6-phosphate + UDP | cytosol | 2.4.1.15 | EC50588_RS17245 | -
trehalose-6-phosphate hydrolase | H2O + alpha,alpha-Trehalose 6-phosphate => D-Glucose 6-phosphate + D-glucose | cytosol | 3.2.1.93 | EC50588_RS05330 | -
maltose trehalose isomerase | Trehalose <=> Maltose | cytosol | 5.4.99.16 | WP_000073247.1 or EC50588_RS12160 | -
Amylomaltase (maltotriose) | Maltose + maltotriose => D-glucose + Maltotetraose | cytosol | 2.4.1.25 | EC50588_RS09725 | -
Alpha-Glucosidase | H2O + Maltose => 2 D-glucose | cytosol | 3.2.1.20 | (WP_000380849.1 or WP_000695479.1) or EC50588_RS02805 or (EC50588_RS01370 or WP_000648992.1) | -
maltose O-acetyltransferase | Acetyl-CoA + Maltose <=> Acetyl-maltose + CoA | cytosol | 2.3.1.79 | WP_000102578.1 or EC50588_RS02520 | -
Alpha, Alpha-Trehalase | H2O + Trehalose => 2 D-glucose | cytosol | 3.2.1.28 | (WP_000934218.1 or EC50588_RS00635 or WP_000841717.1) or EC50588_RS09215 | -
UDPglucose Pyrophosphohydrolase | H2O + UDPglucose => D-Glucose 1-phosphate + 2 H+ + UMP | cytosol | 3.6.1.45, 3.6.1.8, 3.6.1.9 | EC50588_RS02420 | -

Genes: EC50588_RS09725, WP_000871517.1, EC50588_RS21840, WP_001116554.1, EC50588_RS07175, WP_001296796.1, EC50588_RS09720, WP_000081909.1, EC50588_RS09655, WP_000993449.1, EC50588_RS09650, WP_000380849.1, WP_000695479.1, EC50588_RS02805, EC50588_RS01370, WP_000648992.1, WP_000102578.1, EC50588_RS02520, EC50588_RS19830, WP_000073247.1, EC50588_RS12160, EC50588_RS21055, WP_001297200.1, EC50588_RS05330, EC50588_RS17245, WP_000934218.1, EC50588_RS00635, WP_000841717.1, EC50588_RS09215, EC50588_RS02420